GCA_036503815.1 (dienerlab/2026_strain_course): 2,4,6-trichlorophenol degradation
Organism: an organism or community that the file does not name
3 reactions and 7 genes.

reaction | equation | compartment | EC | gene rule | PMID
rxn02141_c0: 3-oxoadipate:NAD+ oxidoreductase | H+ + NADH + Maleylacetate → NAD + 3-Oxoadipate | cytosol | 1.3.1.32 | AP027764_1_1132 or AP027764_1_131 or AP027764_1_2346 or AP027764_1_2454 or AP027764_1_2478 or AP027764_1_2542 or AP027764_1_3505 | -
rxn02142_c0: 3-oxoadipate:NADP+ oxidoreductase | H+ + NADPH + Maleylacetate → NADP + 3-Oxoadipate | cytosol | 1.3.1.32 | AP027764_1_1132 or AP027764_1_131 or AP027764_1_2346 or AP027764_1_2454 or AP027764_1_2478 or AP027764_1_2542 or AP027764_1_3505 | -
rxn16086_c0: maleylacetate reductase | H+ + NADH + 5-Methylmaleylacetate → NAD + 2-Methyl-3-oxoadipate | cytosol | 1.3.1.32 | AP027764_1_1132 or AP027764_1_131 or AP027764_1_2346 or AP027764_1_2454 or AP027764_1_2478 or AP027764_1_2542 or AP027764_1_3505 | -

Genes: AP027764_1_1132, AP027764_1_131, AP027764_1_2346, AP027764_1_2454, AP027764_1_2478, AP027764_1_2542, AP027764_1_3505